Glycerolipid metabolism in Bacillus sp. JS
Subsystem of Path2Models BMID000000142568, a genome-scale metabolic model of Bacillus sp. JS. It holds 9 reactions and 9 genes.
The model assigns no subsystems; reactions are grouped by the KEGG pathway of their KEGG reaction, so a group may be only a fragment of its pathway. Arrows are two-way because the pipeline did not curate directions.

- H(+) + 3-phospho-D-glycerate + ADP <-> D-glycerate + ATP in the intracellular. ATP:(R)-glycerate 3-phosphotransferase (EC 2.7.1.31), encoded by MY9_4140.
- H(+) + UDP + 3-D-Glucosyl-1,2-diacylglycerol <-> UDP-D-glucose(2-) + 1,2-diacyl-sn-glycerol in the intracellular. UDPglucose:1,2-diacylglycerol 3-D-glucosyltransferase (EC 2.4.1.157), encoded by MY9_2195.
- H(+) + a 1,2-diacylglycerol-3-phosphate + ADP <-> ATP + 1,2-diacyl-sn-glycerol in the intracellular. ATP:1,2-diacylglycerol 3-phosphotransferase (EC 2.7.1.107), encoded by MY9_2555.
- 1,2-diacyl-sn-glycerol + phosphate <-> a 1,2-diacylglycerol-3-phosphate + H2O in the intracellular. 1,2-diacyl-sn-glycerol 3-phosphate phosphohydrolase (EC 3.1.3.4, 3.1.3.81), encoded by MY9_2555.
- a 1,2-diacylglycerol-3-phosphate + CoA <-> 1-acyl-sn-glycerol 3-phosphate + acyl-CoA in the intracellular. acyl-CoA:1-acyl-sn-glycerol-3-phosphate 2-O-acyltransferase (EC 2.3.1.51), encoded by MY9_1050.
- CoA + 1-acyl-sn-glycerol 3-phosphate <-> acyl-CoA + sn-glycerol 3-phosphate(2-) in the intracellular. acyl-CoA:sn-glycerol-3-phosphate 1-O-acyltransferase (EC 2.3.1.15), encoded by MY9_1735 or MY9_1973.
- H(+) + sn-glycerol 3-phosphate(2-) + ADP <-> ATP + alditol in the intracellular. ATP:glycerol 3-phosphotransferase (EC 2.7.1.30), encoded by MY9_1025.
- H2O + sn-glycerol 3-phosphate(2-) <-> alditol + phosphate in the intracellular. sn-glycerol-3-phosphate phosphohydrolase (EC 3.1.3.21), encoded by MY9_1025.
- 3-[alpha-D-galactosyl-(1->6)-beta-D-galactosyl]-1,2-diacyl-sn-glycerol + H2O <-> D-galactopyranose + 1,2-diacyl-3-beta-D-galactosyl-sn-glycerol in the intracellular. Digalactosyl-diacylglycerol galactohydrolase (EC 3.2.1.22), encoded by MY9_0805 or MY9_3031.

Genes: MY9_4140, MY9_2195, MY9_1050, MY9_1735, MY9_1973, MY9_1025, MY9_0805, MY9_3031, MY9_2555